Histidine metabolism in an organism or community that the file does not name
Subsystem of ModelinRefCondition_acmana (SystemsBioinformatics/cbmpy), a genome-scale metabolic model of an organism or community that the file does not name. It holds 10 reactions.
The model file names no subsystems; reactions are grouped by the subsystem or pathway that their identifiers have in BiGG, VMH, KEGG or MetaCyc, so a group may be only a fragment of its pathway.

1. Imidazole acetaldeyde dehydrogenase, EC 1.2.1.3
   NAD+ + H2O + Imidazole-4-acetaldehyde → 2 H+ + NADH + Imidazole-4-acetate  (cytosol)

2. phosphoribosylpyrophosphate synthetase, EC 2.7.6.1
   ATP + alpha-D-Ribose 5-phosphate ⇌ H+ + AMP + 5-Phospho-alpha-D-ribose 1-diphosphate  (cytosol)

3. ATP phosphoribosyltransferase, EC 2.4.2.17
   ATP + 5-Phospho-alpha-D-ribose 1-diphosphate → Diphosphate + 1-(5-Phosphoribosyl)-ATP  (cytosol)

4. phosphoribosyl-ATP pyrophosphatase, EC 3.6.1.31
   H2O + 1-(5-Phosphoribosyl)-ATP → H+ + Diphosphate + 1-(5-Phosphoribosyl)-AMP  (cytosol)

5. phosphoribosyl-AMP cyclohydrolase, EC 3.5.4.19
   H2O + 1-(5-Phosphoribosyl)-AMP → 1-(5-Phosphoribosyl)-5-[(5-phosphoribosylamino)methylideneamino]imidazole-4-carboxamide  (cytosol)

6. Imidazole-glycerol-3-phosphate synthase, EC 2.4.2.-, 4.1.3.-, 4.3.2.
   L-Glutamine + 5-[(5-phospho-1-deoxyribulos-1-ylamino)methylideneamino]-1-(5-phosphoribosyl)imidazole-4-carboxamide → H+ + L-Glutamate + 5-Amino-1-(5-Phospho-D-ribosyl)imidazole-4-carboxamide + D-erythro-1-(Imidazol-4-yl)glycerol 3-phosphate  (cytosol)

7. imidazoleglycerol-phosphate dehydratase, EC 4.2.1.19
   D-erythro-1-(Imidazol-4-yl)glycerol 3-phosphate → H2O + 3-(Imidazol-4-yl)-2-oxopropyl phosphate  (cytosol)

8. histidinol-phosphate transaminase, EC 2.6.1.9
   L-Glutamate + 3-(Imidazol-4-yl)-2-oxopropyl phosphate → 2-Oxoglutarate + L-Histidinol phosphate  (cytosol)

9. histidinol-phosphatase, EC 3.1.3.15
   H2O + L-Histidinol phosphate → Phosphate + L-Histidinol  (cytosol)

10. histidinol dehydrogenase, EC 1.1.1.23
   2 NAD+ + H2O + L-Histidinol → 3 H+ + 2 NADH + L-Histidine  (cytosol)